# Nitrogen cycle - Vigna umbellata (ricebean)
KEGG pathway vum01310
Organism: Vigna umbellata (ricebean) (Eukaryotes > Plants > Eudicots > Pea family)
Projected from a reference pathway through KEGG orthologs, so not all of it need apply to this organism.
Only part of this genome's gene assignments is listed here.
Class: Pathway map

Assimilatory nitrate reduction, nitrate => ammonia (module M00531, complete in this genome)
Step 1: Nitrate => Nitrite. Nitrite + NAD+ + H2O <=> Nitrate + NADH + H+ (R00794, EC 1.7.1.1, 1.7.1.2). Catalysed by nitrate reductase (NAD(P)H): LOC124819673 (124819673), 124819674, LOC124821823 (124821823). Alternatively: Nitrite + NADP+ + H2O <=> Nitrate + NADPH + H+ (R00796, EC 1.7.1.2, 1.7.1.3). Catalysed by nitrate reductase (NAD(P)H): LOC124819673, 124819674, LOC124821823.
Step 2: Nitrite => Ammonia. Ammonia + 2 H2O + 6 Oxidized ferredoxin <=> Nitrite + 6 Reduced ferredoxin + 6 H+ (R00790, EC 1.7.7.1). Catalysed by ferredoxin-nitrite reductase: NIR1 (124848247).

Modules complete in this genome
* Assimilatory nitrate reduction, nitrate => ammonia (M00531)
